Cardiolipin Biosynthesis CL(16:1(9Z)/18:0/16:1(9Z)/20:4(5Z,8Z,11Z,14Z)) (SMP0077806, PW078822)

Organism: Bos taurus
Category: Metabolic

Summary
Cardiolipin (CL) is an important component of the inner mitochondrial membrane where it constitutes about 20% of the total lipid composition. It is essential for the optimal function of numerous enzymes that are involved in mitochondrial energy metabolism. (Wikipedia) Cardiolipin biosynthesis occurs mainly in the mitochondria, but there also exists an alternative synthesis route for CDP-diacylglycerol that takes place in the endoplasmic reticulum. This second route may supplement this pathway. All membrane-localized enzymes are coloured dark green in the image. First, dihydroxyacetone phosphate (or glycerone phosphate) from glycolysis is used by the cytosolic enzyme glycerol-3-phosphate dehydrogenase [NAD(+)] to synthesize sn-glycerol 3-phosphate. Second, the mitochondrial outer membrane enzyme glycerol-3-phosphate acyltransferase esterifies an acyl-group to the sn-1 position of sn-glycerol 3-phosphate to form 1-acyl-sn-glycerol 3-phosphate (lysophosphatidic acid or LPA). Third, the enzyme 1-acyl-sn-glycerol-3-phosphate acyltransferase converts LPA into phosphatidic acid (PA or 1,2-diacyl-sn-glycerol 3-phosphate) by esterifying an acyl-group to the sn-2 position of the glycerol backbone. PA is then transferred to the inner mitochondrial membrane to continue cardiolipin synthesis. Fourth, magnesium-dependent phosphatidate cytidylyltransferase catalyzes the conversion of PA into CDP-diacylglycerol. Fifth, CDP-diacylglycerol--glycerol-3-phosphate 3-phosphatidyltransferase synthesizes phosphatidylglycerophosphate (PGP). Sixth, phosphatidylglycerophosphatase and protein-tyrosine phosphatase dephosphorylates PGP to form phosphatidylglycerol (PG). Last, cardiolipin synthase catalyzes the synthesis of cardiolipin by transferring a phosphatidyl group from a second CDP-diacylglycerol to PG. It requires a divalent metal cation cofactor.

Reactions and transport
1. NADH + Dihydroxyacetone phosphate + Hydrogen Ion => NAD + Glycerol 3-phosphate; catalyst: Glycerol-3-phosphate dehydrogenase [NAD(+)], cytoplasmic (GPD1)
2. Palmitoleyl-CoA + Glycerol 3-phosphate => Coenzyme A + LPA(16:1(9Z)/0:0); catalyst: Dihydroxyacetone phosphate acyltransferase (GNPAT)
3. Stearoyl-CoA + LPA(16:1(9Z)/0:0) => Coenzyme A + PA(16:1(9Z)/18:0); catalyst: 1-acyl-sn-glycerol-3-phosphate acyltransferase delta (AGPAT4)
4. Transport: PA(16:1(9Z)/18:0) [Mitochondrial Outer Membrane] => PA(16:1(9Z)/18:0) [Mitochondrial Inner Membrane]
5. PA(16:1(9Z)/18:0) + Cytidine triphosphate => Pyrophosphate + CDP-DG(16:1(9Z)/18:0); catalyst: Phosphatidate cytidylyltransferase 2 (CDS2); EC 2.7.7.41
6. CDP-DG(16:1(9Z)/18:0) + Glycerol 3-phosphate => PGP(16:1(9Z)/18:0) + Cytidine monophosphate; catalyst: CDP-diacylglycerol--glycerol-3-phosphate 3-phosphatidyltransferase, mitochondrial (PGS1); EC 2.7.8.5
7. PGP(16:1(9Z)/18:0) + Water => PG(16:1(9Z)/18:0) + Phosphate; catalyst: Protein tyrosine phosphatase, mitochondrial 1 (PTPMT1)
8. PG(16:1(9Z)/18:0) + CDP-DG(16:1(9Z)/20:4(5Z,8Z,11Z,14Z)) => Cytidine monophosphate + CL(16:1(9Z)/18:0/16:1(9Z)/20:4(5Z,8Z,11Z,14Z)); catalyst: CRLS1 protein (CRLS1)

Linked pathways
Glycolysis via Dihydroxyacetone phosphate

Proteins
Glycerol-3-phosphate dehydrogenase [NAD(+)], cytoplasmic (GPD1, Q5EA88); Phosphatidate cytidylyltransferase 2 (CDS2, A0JNC1); Dihydroxyacetone phosphate acyltransferase (GNPAT, A4IF87); CDP-diacylglycerol--glycerol-3-phosphate 3-phosphatidyltransferase, mitochondrial (PGS1, Q2KJ28); CRLS1 protein (CRLS1, A5PJS7); Protein tyrosine phosphatase, mitochondrial 1 (PTPMT1, Q2NKZ7); 1-acyl-sn-glycerol-3-phosphate acyltransferase delta (AGPAT4, Q5E9R2)

Metabolites
CDP-DG(16:1(9Z)/18:0); CDP-DG(16:1(9Z)/20:4(5Z,8Z,11Z,14Z)); CL(16:1(9Z)/18:0/16:1(9Z)/20:4(5Z,8Z,11Z,14Z)); Coenzyme A; Cytidine monophosphate; Cytidine triphosphate; Dihydroxyacetone phosphate; Glycerol 3-phosphate; Hydrogen Ion; LPA(16:1(9Z)/0:0); NAD; NADH; PA(16:1(9Z)/18:0); PG(16:1(9Z)/18:0); PGP(16:1(9Z)/18:0); Palmitoleyl-CoA; Phosphate; Pyrophosphate; Stearoyl-CoA; Water